Pathway: 2-Oxocarboxylic acid metabolism - Streptomyces solicamelliae
KEGG pathway ssoc01210
Organism: Streptomyces solicamelliae (Prokaryotes > Bacteria > Actinomycetota > Streptomyces)
The steps and any description are KEGG's general ones. This genome's genes are matched to them by orthology.
Class: Pathway map

2-Oxocarboxylic acids, also called 2-oxo acids and alpha-keto acids, are the most elementary set of metabolites that includes pyruvate (2-oxopropanoate), 2-oxobutanoate, oxaloacetate (2-oxosuccinate) and 2-oxoglutarate. This diagram illustrates the architecture of chain extension and modification reaction modules for 2-oxocarboxylic acids. The chain extension module RM001 is a tricarboxylic pathway where acetyl-CoA derived carbon is used to extend the chain length by one. The chain modification modules RM002 (including RM032) and RM033, together with a reductive amination step (RC00006 or RC00036), generate basic and branched-chain amino acids, respectively. The modification module RM030 is used in the biosynthesis of glucosinolates, a class of plant secondary metabolites, for conversion to oxime followed by addition of thio-glucose moiety. Furthermore, the chain extension from 2-oxoadipate to 2-oxosuberate is followed by coenzyme B biosynthesis in methonogenic archaea.

## Valine/isoleucine biosynthesis, pyruvate => valine / 2-oxobutanoate => isoleucine (module M00019, complete in this genome)
1. Pyruvate => (S)-2-Acetolactate. (S)-2-Acetolactate + CO2 <=> 2 Pyruvate (R00226, EC 2.2.1.6). Catalysed by acetolactate synthase I/II/III large subunit: ABZO31_11500, ABZO31_23825; acetolactate synthase I/III small subunit: ilvN (ABZO31_23830).
2. (S)-2-Acetolactate <=> 3-Hydroxy-3-methyl-2-oxobutanoic acid (R05071, EC 1.1.1.86). Catalysed by ketol-acid reductoisomerase: ilvC (ABZO31_23835).
3. 3-Hydroxy-3-methyl-2-oxobutanoic acid => (R)-2,3-Dihydroxy-3-methylbutanoate. (R)-2,3-Dihydroxy-3-methylbutanoate + NADP+ <=> 3-Hydroxy-3-methyl-2-oxobutanoic acid + NADPH + H+ (R04440, EC 1.1.1.86). Catalysed by ketol-acid reductoisomerase: ilvC.
Alternative to steps 2-3: (S)-2-Acetolactate => (R)-2,3-Dihydroxy-3-methylbutanoate. (R)-2,3-Dihydroxy-3-methylbutanoate + NADP+ <=> (S)-2-Acetolactate + NADPH + H+ (R04439, EC 1.1.1.86). Catalysed by ketol-acid reductoisomerase: ilvC.
4. (R)-2,3-Dihydroxy-3-methylbutanoate => 3-Methyl-2-oxobutanoic acid. (R)-2,3-Dihydroxy-3-methylbutanoate <=> 3-Methyl-2-oxobutanoic acid + H2O (R04441, EC 4.2.1.9). Catalysed by dihydroxy-acid dehydratase: ilvD (ABZO31_18735).
5. 3-Methyl-2-oxobutanoic acid <=> L-Valine. L-Valine + 2-Oxoglutarate <=> 3-Methyl-2-oxobutanoic acid + L-Glutamate (R01214, EC 2.6.1.42). Catalysed by branched-chain amino acid aminotransferase: ABZO31_03495, ABZO31_05220, ABZO31_23910.
6. New starting compound: 2-Oxobutanoate => (S)-2-Aceto-2-hydroxybutanoate. Pyruvate + 2-Oxobutanoate <=> (S)-2-Aceto-2-hydroxybutanoate + CO2 (R08648, EC 2.2.1.6). Catalysed by acetolactate synthase I/II/III large subunit: ABZO31_11500, ABZO31_23825; acetolactate synthase I/III small subunit: ilvN.
7. (S)-2-Aceto-2-hydroxybutanoate <=> (R)-3-Hydroxy-3-methyl-2-oxopentanoate (R05069, EC 1.1.1.86). Catalysed by ketol-acid reductoisomerase: ilvC.
8. (R)-3-Hydroxy-3-methyl-2-oxopentanoate => (R)-2,3-Dihydroxy-3-methylpentanoate. (R)-2,3-Dihydroxy-3-methylpentanoate + NADP+ <=> (R)-3-Hydroxy-3-methyl-2-oxopentanoate + NADPH + H+ (R05068, EC 1.1.1.86). Catalysed by ketol-acid reductoisomerase: ilvC.
9. (R)-2,3-Dihydroxy-3-methylpentanoate => (S)-3-Methyl-2-oxopentanoic acid. (R)-2,3-Dihydroxy-3-methylpentanoate <=> (S)-3-Methyl-2-oxopentanoic acid + H2O (R05070, EC 4.2.1.9). Catalysed by dihydroxy-acid dehydratase: ilvD.
10. (S)-3-Methyl-2-oxopentanoic acid <=> L-Isoleucine. L-Isoleucine + 2-Oxoglutarate <=> (S)-3-Methyl-2-oxopentanoic acid + L-Glutamate (R02199, EC 2.6.1.42). Catalysed by branched-chain amino acid aminotransferase: ABZO31_03495, ABZO31_05220, ABZO31_23910.

## Citrate cycle, first carbon oxidation, oxaloacetate => 2-oxoglutarate (module M00010, complete in this genome)
1. Oxaloacetate + Acetyl-CoA => Citrate. Citrate + CoA <=> Acetyl-CoA + H2O + Oxaloacetate (R00351, EC 2.3.3.1). Catalysed by citrate synthase: ABZO31_11410, ABZO31_14445.
2. Citrate => Isocitrate. Citrate <=> cis-Aconitate + H2O (R01325, EC 4.2.1.3). Catalysed by aconitate hydratase A / 2-methylisocitrate dehydratase: acnA (ABZO31_25855). Then: Isocitrate <=> cis-Aconitate + H2O (R01900, EC 4.2.1.3). Catalysed by aconitate hydratase A / 2-methylisocitrate dehydratase: acnA. Alternatively: Citrate <=> Isocitrate (R01324, EC 4.2.1.3). Catalysed by aconitate hydratase A / 2-methylisocitrate dehydratase: acnA.
3. Isocitrate => 2-Oxoglutarate. Isocitrate + NADP+ <=> Oxalosuccinate + NADPH + H+ (R01899, EC 1.1.1.42). Catalysed by isocitrate dehydrogenase: ABZO31_02635. Then: Oxalosuccinate <=> 2-Oxoglutarate + CO2 (R00268, EC 1.1.1.42). Catalysed by isocitrate dehydrogenase: ABZO31_02635. Alternatively: Isocitrate + NADP+ <=> 2-Oxoglutarate + CO2 + NADPH + H+ (R00267, EC 1.1.1.42). Catalysed by isocitrate dehydrogenase: ABZO31_02635.

## Ornithine biosynthesis, glutamate => ornithine (module M00028, complete in this genome)
1. L-Glutamate => N-Acetyl-L-glutamate. Acetyl-CoA + L-Glutamate <=> CoA + N-Acetyl-L-glutamate (R00259, EC 2.3.1.1). Catalysed by amino-acid N-acetyltransferase: ABZO31_18615; glutamate N-acetyltransferase / amino-acid N-acetyltransferase: argJ (ABZO31_05420), argJ (ABZO31_32045); N-acetylglutamate synthase: ABZO31_21985.
2. N-Acetyl-L-glutamate => N-Acetyl-L-glutamate 5-phosphate. ATP + N-Acetyl-L-glutamate <=> ADP + N-Acetyl-L-glutamate 5-phosphate (R02649, EC 2.7.2.8). Catalysed by acetylglutamate kinase: argB (ABZO31_05415), argB (ABZO31_32040).
3. N-Acetyl-L-glutamate 5-phosphate => N-Acetyl-L-glutamate 5-semialdehyde. N-Acetyl-L-glutamate 5-semialdehyde + Orthophosphate + NADP+ <=> N-Acetyl-L-glutamate 5-phosphate + NADPH + H+ (R03443, EC 1.2.1.38). Catalysed by N-acetyl-gamma-glutamyl-phosphate reductase: argC (ABZO31_05425), argC (ABZO31_32050).
4. N-Acetyl-L-glutamate 5-semialdehyde => N-Acetylornithine. N-Acetylornithine + 2-Oxoglutarate <=> N-Acetyl-L-glutamate 5-semialdehyde + L-Glutamate (R02283, EC 2.6.1.11). Catalysed by acetylornithine/N-succinyldiaminopimelate aminotransferase: ABZO31_05410, ABZO31_32035.
5. N-Acetylornithine => L-Ornithine. N-Acetylornithine + L-Glutamate <=> L-Ornithine + N-Acetyl-L-glutamate (R02282, EC 2.3.1.35). Catalysed by glutamate N-acetyltransferase / amino-acid N-acetyltransferase: argJ.

## Leucine biosynthesis, 2-oxoisovalerate => 2-oxoisocaproate (module M00432, complete in this genome)
1. 3-Methyl-2-oxobutanoic acid + Acetyl-CoA => alpha-Isopropylmalate. alpha-Isopropylmalate + CoA <=> Acetyl-CoA + 3-Methyl-2-oxobutanoic acid + H2O (R01213, EC 2.3.3.13). Catalysed by 2-isopropylmalate synthase: leuA (ABZO31_10355), cimA (ABZO31_23950).
2. alpha-Isopropylmalate => (2R,3S)-3-Isopropylmalate. alpha-Isopropylmalate <=> 2-Isopropylmaleate + H2O (R03968, EC 4.2.1.33). Catalysed by 3-isopropylmalate/(R)-2-methylmalate dehydratase large subunit: leuC (ABZO31_24100); 3-isopropylmalate/(R)-2-methylmalate dehydratase small subunit: leuD (ABZO31_24105). Then: (2R,3S)-3-Isopropylmalate <=> 2-Isopropylmaleate + H2O (R04001, EC 4.2.1.33). Catalysed by 3-isopropylmalate/(R)-2-methylmalate dehydratase large subunit: leuC; 3-isopropylmalate/(R)-2-methylmalate dehydratase small subunit: leuD.
3. (2R,3S)-3-Isopropylmalate => 4-Methyl-2-oxopentanoate. (2R,3S)-3-Isopropylmalate + NAD+ <=> (2S)-2-Isopropyl-3-oxosuccinate + NADH + H+ (R04426, EC 1.1.1.85). Catalysed by 3-isopropylmalate dehydrogenase: ABZO31_23905. Then: 4-Methyl-2-oxopentanoate + CO2 <=> (2S)-2-Isopropyl-3-oxosuccinate (R01652). Non-enzymatic.

## Ectoine biosynthesis, aspartate => ectoine (module M00033, complete in this genome)
1. L-Aspartate => 4-Phospho-L-aspartate. ATP + L-Aspartate <=> ADP + 4-Phospho-L-aspartate (R00480, EC 2.7.2.4). Catalysed by aspartate kinase: ABZO31_18020.
2. 4-Phospho-L-aspartate => L-Aspartate 4-semialdehyde. L-Aspartate 4-semialdehyde + Orthophosphate + NADP+ <=> 4-Phospho-L-aspartate + NADPH + H+ (R02291, EC 1.2.1.11). Catalysed by aspartate-semialdehyde dehydrogenase: ABZO31_10940, ABZO31_18025.
3. L-Aspartate 4-semialdehyde => L-2,4-Diaminobutanoate. L-Glutamate + L-Aspartate 4-semialdehyde <=> 2-Oxoglutarate + L-2,4-Diaminobutanoate (R06977, EC 2.6.1.76). Catalysed by diaminobutyrate-2-oxoglutarate transaminase: ectB (ABZO31_03270), ABZO31_25105.
4. L-2,4-Diaminobutanoate => N(gamma)-Acetyldiaminobutyrate. L-2,4-Diaminobutanoate + Acetyl-CoA <=> N(gamma)-Acetyldiaminobutyrate + CoA (R06978, EC 2.3.1.178). Catalysed by L-2,4-diaminobutyric acid acetyltransferase: ectA (ABZO31_03265).
5. N(gamma)-Acetyldiaminobutyrate => Ectoine. N(gamma)-Acetyldiaminobutyrate <=> H2O + Ectoine (R06979, EC 4.2.1.108). Catalysed by L-ectoine synthase: ABZO31_03275.

## Isoleucine biosynthesis, pyruvate => 2-oxobutanoate (module M00535, partly present)
1. Pyruvate => (R)-2-Methylmalate. Reaction R07399. No gene is listed for this step.
2. (R)-2-Methylmalate => 2-Methylmaleate. (R)-2-Methylmalate <=> 2-Methylmaleate + H2O (R03896, EC 4.2.1.35). Catalysed by 3-isopropylmalate/(R)-2-methylmalate dehydratase large subunit: leuC; 3-isopropylmalate/(R)-2-methylmalate dehydratase small subunit: leuD.
3. 2-Methylmaleate => D-erythro-3-Methylmalate. 2-Methylmaleate + H2O <=> D-erythro-3-Methylmalate (R03898, EC 4.2.1.35). Catalysed by 3-isopropylmalate/(R)-2-methylmalate dehydratase large subunit: leuC; 3-isopropylmalate/(R)-2-methylmalate dehydratase small subunit: leuD.
4. D-erythro-3-Methylmalate => 2-Oxobutanoate. 2-Oxobutanoate + CO2 + NADH + H+ <=> D-erythro-3-Methylmalate + NAD+ (R00994, EC 1.1.1.85). Catalysed by 3-isopropylmalate dehydrogenase: ABZO31_23905.

## Further reactions
2-Oxoglutarate <=> L-Glutamate. L-Alanine + 2-Oxoglutarate <=> Pyruvate + L-Glutamate (R00258, EC 2.6.1.2). Catalysed by alanine-synthesizing transaminase: ABZO31_07425, ABZO31_21265.
Links 2-Oxoglutarate + L-Phenylalanine and L-Glutamate + Phenylpyruvate. L-Phenylalanine + 2-Oxoglutarate <=> Phenylpyruvate + L-Glutamate (R00694, EC 2.6.1.1). Catalysed by aspartate aminotransferase: ABZO31_19620; aspartate aminotransferase: ABZO31_03245.
Links 2-Oxoglutarate + L-Tyrosine and L-Glutamate + 3-(4-Hydroxyphenyl)pyruvate. L-Tyrosine + 2-Oxoglutarate <=> 3-(4-Hydroxyphenyl)pyruvate + L-Glutamate (R00734, EC 2.6.1.1). Catalysed by aspartate aminotransferase: ABZO31_19620; aspartate aminotransferase: ABZO31_03245.
2-Oxoglutarate => Succinyl-CoA. 2 Reduced ferredoxin + Succinyl-CoA + CO2 + 2 H+ <=> 2 Oxidized ferredoxin + 2-Oxoglutarate + CoA (R01197, EC 1.2.7.11, 1.2.7.3). Catalysed by 2-oxoglutarate/2-oxoacid ferredoxin oxidoreductase subunit alpha: ABZO31_19360; 2-oxoglutarate/2-oxoacid ferredoxin oxidoreductase subunit beta: ABZO31_19355.
2-Oxoglutarate => Succinyl-CoA. 2-Oxoglutarate + CoA + NAD+ <=> Succinyl-CoA + CO2 + NADH + H+ (R08549, EC 1.2.1.105). Catalysed by dihydrolipoyl dehydrogenase: lpdA (ABZO31_08665), lpdA (ABZO31_16330); multifunctional 2-oxoglutarate metabolism enzyme: ABZO31_22675.
2-Oxoadipate => Glutaryl-CoA. 2-Oxoadipate + CoA + NAD+ <=> Glutaryl-CoA + CO2 + NADH + H+ (R01933, EC 1.2.1.-). Catalysed by dihydrolipoyl dehydrogenase: lpdA.
Pyruvate => Acetyl-CoA. Pyruvate + CoA + NAD+ <=> Acetyl-CoA + CO2 + NADH + H+ (R00209, EC 1.2.1.104). Catalysed by pyruvate dehydrogenase E1 component: aceE (ABZO31_08680), aceE (ABZO31_09700); dihydrolipoyl dehydrogenase: lpdA; pyruvate dehydrogenase E2 component (dihydrolipoyllysine-residue acetyltransferase): sucB (ABZO31_08670).
Pyruvate => Acetyl-CoA. 2 Reduced ferredoxin + Acetyl-CoA + CO2 + 2 H+ <=> 2 Oxidized ferredoxin + Pyruvate + CoA (R01196, EC 1.2.7.11). Catalysed by 2-oxoglutarate/2-oxoacid ferredoxin oxidoreductase subunit alpha: ABZO31_19360; 2-oxoglutarate/2-oxoacid ferredoxin oxidoreductase subunit beta: ABZO31_19355.
3-Methyl-2-oxobutanoic acid => 2-Methylpropanoyl-CoA. 3-Methyl-2-oxobutanoic acid + CoA + NAD+ <=> 2-Methylpropanoyl-CoA + CO2 + NADH + H+ (R01210, EC 1.2.1.25). Catalysed by 2-oxoisovalerate dehydrogenase E1 component subunit alpha: pdhA (ABZO31_16960), pdhA (ABZO31_17045); 2-oxoisovalerate dehydrogenase E1 component subunit beta: ABZO31_16965, ABZO31_17050; dihydrolipoyl dehydrogenase: lpdA; 2-oxoisovalerate dehydrogenase E2 component (dihydrolipoyl transacylase): ABZO31_16970, ABZO31_17055.
2-Oxobutanoate <=> (S)-2-Aminobutanoate. (S)-2-Aminobutanoate + 2-Oxoglutarate <=> 2-Oxobutanoate + L-Glutamate (R10991, EC 2.6.1.42). Catalysed by branched-chain amino acid aminotransferase: ABZO31_03495, ABZO31_05220, ABZO31_23910.
(S)-3-Methyl-2-oxopentanoic acid => (S)-2-Methylbutanoyl-CoA. (S)-3-Methyl-2-oxopentanoic acid + CoA + NAD+ <=> (S)-2-Methylbutanoyl-CoA + CO2 + NADH + H+ (R03171, EC 1.2.1.25). Catalysed by 2-oxoisovalerate dehydrogenase E1 component subunit alpha: pdhA; 2-oxoisovalerate dehydrogenase E1 component subunit beta: ABZO31_16965, ABZO31_17050; dihydrolipoyl dehydrogenase: lpdA; 2-oxoisovalerate dehydrogenase E2 component (dihydrolipoyl transacylase): ABZO31_16970, ABZO31_17055.
Oxaloacetate <=> L-Aspartate. L-Aspartate + 2-Oxoglutarate <=> Oxaloacetate + L-Glutamate (R00355, EC 2.6.1.1). Catalysed by aspartate aminotransferase: ABZO31_19620; aspartate aminotransferase: ABZO31_03245.
alpha-Isopropylmalate => (2R,3S)-3-Isopropylmalate. (2R,3S)-3-Isopropylmalate <=> alpha-Isopropylmalate (R10170, EC 4.2.1.33). Catalysed by 3-isopropylmalate/(R)-2-methylmalate dehydratase large subunit: leuC; 3-isopropylmalate/(R)-2-methylmalate dehydratase small subunit: leuD.
(2R,3S)-3-Isopropylmalate => 4-Methyl-2-oxopentanoate. (2R,3S)-3-Isopropylmalate + NAD+ <=> 4-Methyl-2-oxopentanoate + CO2 + NADH + H+ (R10052, EC 1.1.1.85). Catalysed by 3-isopropylmalate dehydrogenase: ABZO31_23905.
4-Methyl-2-oxopentanoate <=> L-Leucine. L-Leucine + 2-Oxoglutarate <=> 4-Methyl-2-oxopentanoate + L-Glutamate (R01090, EC 2.6.1.42). Catalysed by branched-chain amino acid aminotransferase: ABZO31_03495, ABZO31_05220, ABZO31_23910.
4-Methyl-2-oxopentanoate => 3-Methylbutanoyl-CoA. 4-Methyl-2-oxopentanoate + CoA + NAD+ <=> 3-Methylbutanoyl-CoA + CO2 + NADH + H+ (R01651, EC 1.2.1.25). Catalysed by 2-oxoisovalerate dehydrogenase E1 component subunit alpha: pdhA; 2-oxoisovalerate dehydrogenase E1 component subunit beta: ABZO31_16965, ABZO31_17050; dihydrolipoyl dehydrogenase: lpdA; 2-oxoisovalerate dehydrogenase E2 component (dihydrolipoyl transacylase): ABZO31_16970, ABZO31_17055.
2-(2'-Methylthio)ethylmalic acid <=> 3-(2'-Methylthio)ethylmalic acid (R08620, EC 4.2.1.170). Catalysed by 3-isopropylmalate/(R)-2-methylmalate dehydratase large subunit: leuC.
Links 2-Oxo-5-methylthiopentanoic acid and Homomethionine. 2-Oxo-5-methylthiopentanoic acid + L-Amino acid <=> Homomethionine + 2-Oxo acid (R08622, EC 2.6.1.-). Catalysed by branched-chain amino acid aminotransferase: ABZO31_03495, ABZO31_05220, ABZO31_23910.
2-(3'-Methylthio)propylmalic acid <=> 3-(3'-Methylthio)propylmalic acid (R08624, EC 4.2.1.170). Catalysed by 3-isopropylmalate/(R)-2-methylmalate dehydratase large subunit: leuC.
Links 2-Oxo-6-methylthiohexanoic acid and Dihomomethionine. 2-Oxo-6-methylthiohexanoic acid + L-Amino acid <=> Dihomomethionine + 2-Oxo acid (R08626, EC 2.6.1.-). Catalysed by branched-chain amino acid aminotransferase: ABZO31_03495, ABZO31_05220, ABZO31_23910.
2-(4'-Methylthio)butylmalic acid <=> 3-(4'-Methylthio)butylmalic acid (R08628, EC 4.2.1.170). Catalysed by 3-isopropylmalate/(R)-2-methylmalate dehydratase large subunit: leuC.
2-(5'-Methylthio)pentylmalic acid <=> 3-(5'-Methylthio)pentylmalic acid (R08634, EC 4.2.1.170). Catalysed by 3-isopropylmalate/(R)-2-methylmalate dehydratase large subunit: leuC.
2-(6'-Methylthio)hexylmalic acid <=> 3-(6'-Methylthio)hexylmalic acid (R08641, EC 4.2.1.170). Catalysed by 3-isopropylmalate/(R)-2-methylmalate dehydratase large subunit: leuC.
2-(7'-Methylthio)heptylmalic acid <=> 3-(7'-Methylthio)heptylmalic acid (R08645, EC 4.2.1.170). Catalysed by 3-isopropylmalate/(R)-2-methylmalate dehydratase large subunit: leuC.

## Modules complete in this genome
Valine/isoleucine biosynthesis, pyruvate => valine / 2-oxobutanoate => isoleucine (M00019)
Ornithine biosynthesis, glutamate => ornithine (M00028)
Ectoine biosynthesis, aspartate => ectoine (M00033)
Citrate cycle, first carbon oxidation, oxaloacetate => 2-oxoglutarate (M00010)
Citrate cycle, second carbon oxidation, 2-oxoglutarate => oxaloacetate (M00011)
Leucine biosynthesis, 2-oxoisovalerate => 2-oxoisocaproate (M00432)
Pyruvate oxidation, pyruvate => acetyl-CoA (M00307)
